Porphyrin and chlorophyll metabolism in Gardnerella vaginalis
Subsystem of 2702.466 (emmamglass/bacterialvaginosis_interactions), a genome-scale metabolic model of Gardnerella vaginalis. It holds 7 reactions and 8 genes.
The model file names no subsystems; reactions are grouped by the subsystem or pathway that their identifiers have in BiGG, VMH, KEGG or MetaCyc, so a group may be only a fragment of its pathway.
Identifiers like fpra:CG447_11805 are KEGG genes, often of other species, which seem to stand in for this genome's matching genes.

1. S-Adenosyl-L-Methionine:Cobalt-Precorrin-5B (C1)-Methyltransferase (rxn07587_c), EC 2.1.1.195
   S-Adenosyl-L-methionine + Cobalt-precorrin 5B <=> S-Adenosyl-homocysteine + Cobalt-precorrin 6 + H+  (cytosol)
   Genes: fpra:CG447_11805 or pth:PTH_0951 or fpr:FP2_02770

2. Anaerobic Cobalt Chelatase (rxn37661_c), EC 4.99.1.3
   Co2+ + Sirohydrochlorin <=> Cobalt-precorrin 2 + 2 H+  (cytosol)
   Genes: kal:KALB_1452

3. Coproporphyrinogen-Iii:S-Adenosyl-L-Methionine Oxidoreductase(Decarboxylating) (rxn32318_c), EC 1.3.98.3, 1.3.99.22
   CoproporphyrinogenIII + 2 S-Adenosyl-L-methionine <=> ProtoporphyrinogenIX + 2 5'-Deoxyadenosine + 2 CO2 + 2 L-Methionine  (cytosol)
   Genes: sth:STH483

4. Protoporphyrinogen Oxidase (rxn20627_c), EC 1.3.3.4
   3 O2 + ProtoporphyrinogenIX <=> 3 H2O2 + Protoporphyrin  (cytosol)

5. Magnesium-protoporphyrin IX chelatase (rxn38539_c), EC 6.6.1.1
   Mg + Protoporphyrin + H2O + ATP <=> Mg-protoporphyrin IX + ADP + Phosphate + 3 H+  (cytosol)
   Genes: mka:MK0192

6. (S)-4-Amino-5-oxopentanoate 4,5-aminomutase (rxn38136_c), EC 5.4.3.8
   L-Glutamate1-semialdehyde <=> 5-Aminolevulinate  (cytosol)
   Genes: ckp:ckrop_1905

7. adenosylcobyric acid synthase (glutamine-hydrolysing) (rxn03540_c), EC 6.3.5.10
   Adenosyl cobyrinate diamide + 4 H2O + 4 ATP + 4 L-Glutamine <=> Adenosylcobyric acid + 4 ADP + 4 Phosphate + 4 L-Glutamate + 4 H+  (cytosol)
   Genes: fpra:CG447_11875